A KEGG organism pathway
Organism: Chlamydia trachomatis L2b/Ams2 (Prokaryotes > Bacteria > Chlamydiota > Chlamydia)
The steps and any description are KEGG's general ones. This genome's genes are matched to them by orthology.

## Reaction sequence 1
Step 1: Phosphatidate => CDP-diacylglycerol. CTP + Phosphatidate <=> Diphosphate + CDP-diacylglycerol (R01799, EC 2.7.7.41). Catalysed by phosphatidate cytidylyltransferase: L2BAMS2_00470.
Step 2: CDP-diacylglycerol => Phosphatidylserine. CDP-diacylglycerol + L-Serine <=> CMP + Phosphatidylserine (R01800, EC 2.7.8.8). Catalysed by CDP-diacylglycerol---serine O-phosphatidyltransferase: L2BAMS2_00879.
Step 3: Phosphatidylserine => Phosphatidylethanolamine. Phosphatidylserine <=> Phosphatidylethanolamine + CO2 (R02055, EC 4.1.1.65). Catalysed by phosphatidylserine decarboxylase: L2BAMS2_00738.

## Further reactions
  sn-Glycerol 3-phosphate <=> Glycerone phosphate. sn-Glycerol 3-phosphate + NAD+ <=> Glycerone phosphate + NADH + H+ (R00842, EC 1.1.1.94). Catalysed by glycerol-3-phosphate dehydrogenase (NAD(P)+): L2BAMS2_00754.
  1-Acyl-sn-glycerol 3-phosphate => Phosphatidate. Phosphatidate + CoA <=> 1-Acyl-sn-glycerol 3-phosphate + Acyl-CoA (R02241, EC 2.3.1.51). Catalysed by 1-acyl-sn-glycerol-3-phosphate acyltransferase: L2BAMS2_00472, L2BAMS2_00823.
  sn-Glycerol 3-phosphate <=> Glycerone phosphate. sn-Glycerol 3-phosphate + NADP+ <=> Glycerone phosphate + NADPH + H+ (R00844, EC 1.1.1.94). Catalysed by glycerol-3-phosphate dehydrogenase (NAD(P)+): L2BAMS2_00754.
  sn-Glycerol 3-phosphate => 1-Acyl-sn-glycerol 3-phosphate. sn-Glycerol 3-phosphate + Acyl-CoA <=> 1-Acyl-sn-glycerol 3-phosphate + CoA (R00851, EC 2.3.1.15). Catalysed by glycerol-3-phosphate O-acyltransferase: L2BAMS2_00857.
  CDP-diacylglycerol => Phosphatidylglycerophosphate. CDP-diacylglycerol + sn-Glycerol 3-phosphate <=> CMP + Phosphatidylglycerophosphate (R01801, EC 2.7.8.5). Catalysed by CDP-diacylglycerol---glycerol-3-phosphate 3-phosphatidyltransferase: L2BAMS2_00520, L2BAMS2_00845.

The pathway described above: Glycerophospholipid metabolism - Chlamydia trachomatis L2b/Ams2
KEGG pathway ctla00564
Class: Metabolism > Lipid metabolism

## Modules complete in this genome
  Phosphatidylethanolamine (PE) biosynthesis, PA => PS => PE (M00093)
